Transport, extracellular in Streptococcus pneumoniae SV36
Subsystem of AGORA2 Streptococcus pneumoniae SV36, a genome-scale metabolic model of Streptococcus pneumoniae SV36, version 2.01. It holds 144 reactions and 116 genes.

1. 4-aminobenzoic acid transport via proton symport (4ABZt2)
   4-Aminobenzoate [extracellular space] + proton [extracellular space] => 4-Aminobenzoate [cytosol] + proton [cytosol]

2. Acetaldehyde Reversible Transport (ACALDt)
   Acetaldehyde [extracellular space] <=> Acetaldehyde [cytosol]

3. N-acetylglucosamine transport via proton symport irreversible (ACGAMt2)
   N-acetyl-D-glucosamine [extracellular space] + proton [extracellular space] => N-acetyl-D-glucosamine [cytosol] + proton [cytosol]

4. N-Acetyl-D-glucosamine transport via PEP:Pyr PTS (ACGApts), EC 2.7.1.69
   N-acetyl-D-glucosamine [extracellular space] + Phosphoenolpyruvate [cytosol] => N-acetyl-D-glucosamine 6-phosphate(2-) [cytosol] + Pyruvate [cytosol]
   Genes: CGSSPSV36_RS08495 and unknown gene and CGSSPSV36_RS10975 and CGSSPSV36_RS10975

5. N-acetylneuraminic acid uptake via ABC transporter (ACNAMabc)
   N-acetylneuraminate [extracellular space] + ATP [cytosol] + Water [cytosol] => N-acetylneuraminate [cytosol] + ADP [cytosol] + proton [cytosol] + hydrogenphosphate [cytosol]

6. acetate transporter (ACtr)
   Acetate [extracellular space] <=> Acetate [cytosol]

7. adenine transport in via proton symport (ADEt2)
   Adenine [extracellular space] + proton [extracellular space] => Adenine [cytosol] + proton [cytosol]

8. L-alanyl-L-aspartate transport via ABC system (ALAASPabc)
   L-alanyl-L-aspartate [extracellular space] + ATP [cytosol] + Water [cytosol] => ADP [cytosol] + L-alanyl-L-aspartate [cytosol] + proton [cytosol] + hydrogenphosphate [cytosol]
   Genes: CGSSPSV36_RS11950 or CGSSPSV36_RS0103350 or CGSSPSV36_RS11955 or (CGSSPSV36_RS07065 or CGSSPSV36_RS14390 or CGSSPSV36_RS11965 or CGSSPSV36_RS10325)

9. L-alanyl-L-glutamine transport via ABC system (ALAGLNabc)
   L-alanyl-L-glutamine [extracellular space] + ATP [cytosol] + Water [cytosol] => ADP [cytosol] + L-alanyl-L-glutamine [cytosol] + proton [cytosol] + hydrogenphosphate [cytosol]
   Genes: CGSSPSV36_RS11950 or CGSSPSV36_RS0103350 or CGSSPSV36_RS11955 or (CGSSPSV36_RS07065 or CGSSPSV36_RS14390 or CGSSPSV36_RS10325 or CGSSPSV36_RS11965)

10. L-alanyl-L-glutamate transport via ABC system (ALAGLUabc)
   L-alanyl-L-glutamate [extracellular space] + ATP [cytosol] + Water [cytosol] => ADP [cytosol] + L-alanyl-L-glutamate [cytosol] + proton [cytosol] + hydrogenphosphate [cytosol]
   Genes: CGSSPSV36_RS11950 or CGSSPSV36_RS0103350 or CGSSPSV36_RS11955 or (CGSSPSV36_RS14390 or CGSSPSV36_RS07065 or CGSSPSV36_RS10325 or CGSSPSV36_RS11965)

11. L-alanylglycine transport via ABC system (ALAGLYabc)
   L-alanylglycine [extracellular space] + ATP [cytosol] + Water [cytosol] => ADP [cytosol] + L-alanylglycine [cytosol] + proton [cytosol] + hydrogenphosphate [cytosol]
   Genes: CGSSPSV36_RS11950 or CGSSPSV36_RS0103350 or CGSSPSV36_RS11955 or (CGSSPSV36_RS07065 or CGSSPSV36_RS14390 or CGSSPSV36_RS10325 or CGSSPSV36_RS11965)

12. L-alanyl-L-histidine transport via ABC system (ALAHISabc)
   L-alanyl-L-histidine [extracellular space] + ATP [cytosol] + Water [cytosol] => ADP [cytosol] + L-alanyl-L-histidine [cytosol] + proton [cytosol] + hydrogenphosphate [cytosol]
   Genes: CGSSPSV36_RS11950 or CGSSPSV36_RS0103350 or CGSSPSV36_RS11955 or (CGSSPSV36_RS10325 or CGSSPSV36_RS11965 or CGSSPSV36_RS07065 or CGSSPSV36_RS14390)

13. L-alanyl-L-leucine transport via ABC system (ALALEUabc)
   L-alanyl-L-leucine [extracellular space] + ATP [cytosol] + Water [cytosol] => ADP [cytosol] + L-alanyl-L-leucine [cytosol] + proton [cytosol] + hydrogenphosphate [cytosol]
   Genes: CGSSPSV36_RS11950 or CGSSPSV36_RS0103350 or CGSSPSV36_RS11955 or (CGSSPSV36_RS14390 or CGSSPSV36_RS07065 or CGSSPSV36_RS11965 or CGSSPSV36_RS10325)

14. L-alanyl-L-threonine transport via ABC system (ALATHRabc)
   L-alanyl-L-threonine [extracellular space] + ATP [cytosol] + Water [cytosol] => ADP [cytosol] + L-alanyl-L-threonine [cytosol] + proton [cytosol] + hydrogenphosphate [cytosol]
   Genes: CGSSPSV36_RS11950 or CGSSPSV36_RS0103350 or CGSSPSV36_RS11955 or (CGSSPSV36_RS07065 or CGSSPSV36_RS14390 or CGSSPSV36_RS11965 or CGSSPSV36_RS10325)

15. L-Alanine Reversible Transport via Proton Symport (ALAt2r)
   L-alanine [extracellular space] + proton [extracellular space] <=> L-alanine [cytosol] + proton [cytosol]

16. arbutin transport via PEP:Pyr PTS (ARBTpts)
   Arbutin [extracellular space] + Phosphoenolpyruvate [cytosol] => Arbutin 6-phosphate [cytosol] + Pyruvate [cytosol]
   Genes: CGSSPSV36_RS05835 and CGSSPSV36_RS05835 and unknown gene and CGSSPSV36_RS08495 and CGSSPSV36_RS05835

17. L-arabinose transport via ABC system (ARBabc), EC 3.6.3.17
   L-arabinose [extracellular space] + ATP [cytosol] + Water [cytosol] => ADP [cytosol] + L-arabinose [cytosol] + proton [cytosol] + hydrogenphosphate [cytosol]
   Genes: ((CGSSPSV36_RS14040 or CGSSPSV36_RS11990) and (CGSSPSV36_RS11530 or CGSSPSV36_RS11985) and CGSSPSV36_RS11995) or CGSSPSV36_RS10575

18. L-arginine transport via ABC system (ARGabc), EC 3.6.3.21
   L-arginine [extracellular space] + ATP [cytosol] + Water [cytosol] => ADP [cytosol] + L-arginine [cytosol] + proton [cytosol] + hydrogenphosphate [cytosol]
   Genes: 497739.3.369_30.peg or 497739.3.639_30.peg

19. Y+Lat2 Utilized Transport (r1667)
   L-arginine [extracellular space] + Ornithine [cytosol] <=> L-arginine [cytosol] + Ornithine [extracellular space]
   Genes: 497739.3.2036.peg

20. L arginine transport in via proton symport (ARGt2)
   L-arginine [extracellular space] + proton [extracellular space] => L-arginine [cytosol] + proton [cytosol]

21. L-asparagine reversible transport via proton symport (ASNt2r)
   L-asparagine [extracellular space] + proton [extracellular space] <=> L-asparagine [cytosol] + proton [cytosol]

22. L-aspartate reversible transport via proton symport (ASPt2r)
   L-aspartate [extracellular space] + proton [extracellular space] <=> L-aspartate [cytosol] + proton [cytosol]

23. Biotin transport via ABC system (BTNabc)
   ATP [cytosol] + Biotin [extracellular space] + Water [cytosol] => ADP [cytosol] + Biotin [cytosol] + proton [cytosol] + hydrogenphosphate [cytosol]
   Genes: 497739.3.598_16.peg

24. Calcium transport via proton antiport, irreversible (CAt4i)
   calcium(2+) [extracellular space] + proton [cytosol] => calcium(2+) [cytosol] + proton [extracellular space]

25. cadmium transport out via ABC system (CD2abc1), EC 3.6.3.3, 3.6.3.46
   ATP [cytosol] + Cadmium [cytosol] + Water [cytosol] => ADP [cytosol] + Cadmium [extracellular space] + proton [cytosol] + hydrogenphosphate [cytosol]
   Genes: CGSSPSV36_RS12950 or CGSSPSV36_RS06460

26. cadmium transport out via antiport, reversible (CD2t6r)
   Cadmium [cytosol] + proton [extracellular space] + potassium [extracellular space] <=> Cadmium [extracellular space] + proton [cytosol] + potassium [cytosol]
   Genes: CGSSPSV36_RS11810

27. potassium transport via uniport reversible (facilitated diffusion) (Kt1r)
   potassium [extracellular space] <=> potassium [cytosol]

28. potassium proton antiporter irreversible (Kt3)
   proton [extracellular space] + potassium [cytosol] => proton [cytosol] + potassium [extracellular space]
   Genes: (CGSSPSV36_RS13985 or CGSSPSV36_RS05720) or (CGSSPSV36_RS05725 or CGSSPSV36_RS13990)

29. Zinc transport out via antiport (ZN2t4)
   proton [extracellular space] + potassium [extracellular space] + Zinc [cytosol] <=> proton [cytosol] + potassium [cytosol] + Zinc [extracellular space]
   Genes: CGSSPSV36_RS11810

30. zinc transport via ABC system (ZNabc), EC 3.6.3.5
   ATP [cytosol] + Water [cytosol] + Zinc [extracellular space] => ADP [cytosol] + proton [cytosol] + hydrogenphosphate [cytosol] + Zinc [cytosol]
   Genes: CGSSPSV36_RS13290 and CGSSPSV36_RS13285 and unknown gene

31. cellobiose transport via PEPPyr PTS (CELBpts)
   cellobiose [extracellular space] + Phosphoenolpyruvate [cytosol] => 6-Phospho-beta-D-glucosyl-(1,4)-D-glucose [cytosol] + Pyruvate [cytosol]
   Genes: ((CGSSPSV36_RS12580 or CGSSPSV36_RS11595 or CGSSPSV36_RS04880) and (CGSSPSV36_RS11590 or CGSSPSV36_RS04890 or CGSSPSV36_RS11610 or CGSSPSV36_RS12570)) or (CGSSPSV36_RS11600 or CGSSPSV36_RS04885 or CGSSPSV36_RS12575)

32. L-cysteinylglycine transport via ABC system (CGLYabc)
   ATP [cytosol] + L-cysteinylglycine [extracellular space] + Water [cytosol] => ADP [cytosol] + L-cysteinylglycine [cytosol] + proton [cytosol] + hydrogenphosphate [cytosol]
   Genes: CGSSPSV36_RS11950 or CGSSPSV36_RS0103350 or CGSSPSV36_RS11955 or (CGSSPSV36_RS07065 or CGSSPSV36_RS14390 or CGSSPSV36_RS10325 or CGSSPSV36_RS11965)

33. CO2 Transporter via Diffusion (CO2t)
   Carbon dioxide [extracellular space] <=> Carbon dioxide [cytosol]

34. cobalt transport in/out via permease (no H+) (COBALTt5)
   Co2+ [cytosol] <=> Co2+ [extracellular space]
   Genes: CGSSPSV36_RS11310 or CGSSPSV36_RS04590

35. L-cysteine transport via ABC system (CYSabc), EC 3.6.3.21
   ATP [cytosol] + L-cysteine [extracellular space] + Water [cytosol] => ADP [cytosol] + L-cysteine [cytosol] + proton [cytosol] + hydrogenphosphate [cytosol]
   Genes: 497739.3.109_19.peg or 497739.3.448_19.peg

36. M-diaminopimelic acid ABC transport (DAPabc)
   meso-2,6-Diaminoheptanedioate [extracellular space] + ATP [cytosol] + Water [cytosol] => meso-2,6-Diaminoheptanedioate [cytosol] + ADP [cytosol] + proton [cytosol] + hydrogenphosphate [cytosol]

37. Gemcitabine (2,2-difluorodeoxycytidine) Purine nucleoside ABC transporter (DFDCYTDabc)
   ATP [cytosol] + Gemcitabine [extracellular space] + Water [cytosol] => ADP [cytosol] + Gemcitabine [cytosol] + proton [cytosol] + hydrogenphosphate [cytosol]
   Genes: 497739.3.663_23.peg or 497739.3.664_24.peg or 497739.3.665_25.peg

38. 2,2-Difluorodeoxyuridine export (DFDURIte)
   2,2-Difluorodeoxyuridine [cytosol] => 2,2-Difluorodeoxyuridine [extracellular space]
   Genes: 497739.3.663_23.peg or 497739.3.664_24.peg or 497739.3.665_25.peg

39. ethanol reversible transport via proton symport (ETOHt2r)
   Ethanol [extracellular space] + proton [extracellular space] <=> Ethanol [cytosol] + proton [cytosol]

40. iron (II) transport via ABC system (FE2abc)
   ATP [cytosol] + Fe2+ [extracellular space] + Water [cytosol] => ADP [cytosol] + Fe2+ [cytosol] + proton [cytosol] + hydrogenphosphate [cytosol]

41. iron (III) transport via ABC system (FE3abc), EC 3.6.3.30
   ATP [cytosol] + Fe3+ [extracellular space] + Water [cytosol] => ADP [cytosol] + Fe3+ [cytosol] + proton [cytosol] + hydrogenphosphate [cytosol]

42. Folate Transport by ABCa11 (FOLABCCte)
   ATP [cytosol] + Folate [cytosol] + Water [cytosol] => ADP [cytosol] + Folate [extracellular space] + proton [cytosol] + hydrogenphosphate [cytosol]
   Genes: 497739.3.2107_27.peg

43. formate transport via diffusion (FORt)
   Formate [extracellular space] <=> Formate [cytosol]

44. D-fructose transport via PEP:Pyr PTS (FRUpts)
   D-Fructose [extracellular space] + Phosphoenolpyruvate [cytosol] => D-Fructose 1-phosphate [cytosol] + Pyruvate [cytosol]
   Genes: CGSSPSV36_RS07165 and CGSSPSV36_RS07165 and CGSSPSV36_RS07165 and unknown gene and CGSSPSV36_RS08495

45. Transport of D-Fructose via Uniport (FRUt1r)
   D-Fructose [extracellular space] <=> D-Fructose [cytosol]

46. Galactitol transport via PEP:Pyr PTS (GALTpts)
   galactitol [extracellular space] + Phosphoenolpyruvate [cytosol] => Galactitol 1-phosphate [cytosol] + Pyruvate [cytosol]
   Genes: unknown gene and CGSSPSV36_RS08495 and unknown genes

47. D-galactose transport via ABC system (GALabc), EC 3.6.3.17
   ATP [cytosol] + D-Galactose [extracellular space] + Water [cytosol] => ADP [cytosol] + D-Galactose [cytosol] + proton [cytosol] + hydrogenphosphate [cytosol]

48. D-glucosamine transport via PEP:Pyr PTS (GAMpts)
   D-Glucosamine [extracellular space] + Phosphoenolpyruvate [cytosol] => D-Glucosamine 6-phosphate [cytosol] + Pyruvate [cytosol]
   Genes: unknown gene and CGSSPSV36_RS08495

49. Glycoaldehydye reversible transport (GCALDt)
   glycolaldehyde [extracellular space] <=> glycolaldehyde [cytosol]

50. glucuronate transport in via proton symport (GLCURt2r)
   D-glucuronate [extracellular space] + proton [extracellular space] <=> D-glucuronate [cytosol] + proton [cytosol]

51. D-glucose transport via ABC system (GLCabc), EC 3.6.3.17
   ATP [cytosol] + D-glucose [extracellular space] + Water [cytosol] => ADP [cytosol] + D-glucose [cytosol] + proton [cytosol] + hydrogenphosphate [cytosol]
   Genes: (CGSSPSV36_RS11995 and (CGSSPSV36_RS14040 or CGSSPSV36_RS11990) and (CGSSPSV36_RS11985 or CGSSPSV36_RS11530)) or CGSSPSV36_RS10575

52. D-glucose transport via PEP:Pyr PTS (GLCpts)
   D-glucose [extracellular space] + Phosphoenolpyruvate [cytosol] => D-Glucose 6-phosphate [cytosol] + Pyruvate [cytosol]
   Genes: unknown genes and CGSSPSV36_RS08495) or (CGSSPSV36_RS06595 and CGSSPSV36_RS06595)

53. L-glutamate transport via proton symport, reversible (GLUt2r)
   L-glutamate [extracellular space] + proton [extracellular space] <=> L-glutamate [cytosol] + proton [cytosol]

54. Glycyl-L-asparagine transport via ABC system (GLYASNabc)
   ATP [cytosol] + Glycyl-L-asparagine [extracellular space] + Water [cytosol] => ADP [cytosol] + Glycyl-L-asparagine [cytosol] + proton [cytosol] + hydrogenphosphate [cytosol]
   Genes: CGSSPSV36_RS11950 or CGSSPSV36_RS0103350 or CGSSPSV36_RS11955 or (CGSSPSV36_RS07065 or CGSSPSV36_RS14390 or CGSSPSV36_RS11965 or CGSSPSV36_RS10325)

55. Glycyl-L-aspartate transport via ABC system (GLYASPabc)
   ATP [cytosol] + Glycyl-L-aspartate [extracellular space] + Water [cytosol] => ADP [cytosol] + Glycyl-L-aspartate [cytosol] + proton [cytosol] + hydrogenphosphate [cytosol]
   Genes: CGSSPSV36_RS11950 or CGSSPSV36_RS0103350 or CGSSPSV36_RS11955 or (CGSSPSV36_RS11965 or CGSSPSV36_RS10325 or CGSSPSV36_RS07065 or CGSSPSV36_RS14390)

56. Glycine betaine transport via ABC system (GLYBabc)
   ATP [cytosol] + glycine betaine [extracellular space] + Water [cytosol] => ADP [cytosol] + glycine betaine [cytosol] + proton [cytosol] + hydrogenphosphate [cytosol]
   Genes: CGSSPSV36_RS11830 or CGSSPSV36_RS11825

57. Gly-Cys ABC transporter (GLYCYSabc)
   ATP [cytosol] + Gly-Cys [extracellular space] + Water [cytosol] => ADP [cytosol] + Gly-Cys [cytosol] + proton [cytosol] + hydrogenphosphate [cytosol]
   Genes: CGSSPSV36_RS11950 or CGSSPSV36_RS0103350 or CGSSPSV36_RS11955 or (CGSSPSV36_RS11965 or CGSSPSV36_RS10325 or CGSSPSV36_RS14390 or CGSSPSV36_RS07065)

58. Glycerol Transport via Channel (GLYCt)
   Glycerol [cytosol] <=> Glycerol [extracellular space]
   Genes: CGSSPSV36_RS13335

59. Glycyl-L-glutamine transport via ABC system (GLYGLNabc)
   ATP [cytosol] + Glycyl-L-glutamine [extracellular space] + Water [cytosol] => ADP [cytosol] + Glycyl-L-glutamine [cytosol] + proton [cytosol] + hydrogenphosphate [cytosol]
   Genes: CGSSPSV36_RS11950 or CGSSPSV36_RS0103350 or CGSSPSV36_RS11955 or (CGSSPSV36_RS11965 or CGSSPSV36_RS10325 or CGSSPSV36_RS07065 or CGSSPSV36_RS14390)

60. Glycyl-L-glutamate transport via ABC system (GLYGLUabc)
   ATP [cytosol] + Glycyl-L-glutamate [extracellular space] + Water [cytosol] => ADP [cytosol] + Glycyl-L-glutamate [cytosol] + proton [cytosol] + hydrogenphosphate [cytosol]
   Genes: CGSSPSV36_RS11950 or CGSSPSV36_RS0103350 or CGSSPSV36_RS11955 or (CGSSPSV36_RS07065 or CGSSPSV36_RS14390 or CGSSPSV36_RS10325 or CGSSPSV36_RS11965)

61. Transport of Glycylleucine by the Apical Pept1 Amino Acid Transporters (GLYLEUPEPT1tc)
   Glycylleucine [extracellular space] + proton [extracellular space] => Glycylleucine [cytosol] + proton [cytosol]
   Genes: CGSSPSV36_RS11950 or CGSSPSV36_RS0103350 or CGSSPSV36_RS11955 or (CGSSPSV36_RS14390 or CGSSPSV36_RS07065 or CGSSPSV36_RS11965 or CGSSPSV36_RS10325)

62. Glycyl-L-methionine transport via ABC system (GLYMETabc)
   ATP [cytosol] + Glycyl-L-methionine [extracellular space] + Water [cytosol] => ADP [cytosol] + Glycyl-L-methionine [cytosol] + proton [cytosol] + hydrogenphosphate [cytosol]
   Genes: CGSSPSV36_RS11950 or CGSSPSV36_RS0103350 or CGSSPSV36_RS11955 or (CGSSPSV36_RS14390 or CGSSPSV36_RS07065 or CGSSPSV36_RS10325 or CGSSPSV36_RS11965)

63. Glycyl-L-phenylalanine transport via ABC system (GLYPHEabc)
   ATP [cytosol] + Glycylphenylalanine [extracellular space] + Water [cytosol] => ADP [cytosol] + Glycylphenylalanine [cytosol] + proton [cytosol] + hydrogenphosphate [cytosol]
   Genes: CGSSPSV36_RS11950 or CGSSPSV36_RS0103350 or CGSSPSV36_RS11955 or (CGSSPSV36_RS14390 or CGSSPSV36_RS07065 or CGSSPSV36_RS10325 or CGSSPSV36_RS11965)

64. Glycyl-L-proline transport via ABC system (GLYPROabc)
   ATP [cytosol] + Glycylproline [extracellular space] + Water [cytosol] => ADP [cytosol] + Glycylproline [cytosol] + proton [cytosol] + hydrogenphosphate [cytosol]
   Genes: CGSSPSV36_RS11950 or CGSSPSV36_RS0103350 or CGSSPSV36_RS11955 or (CGSSPSV36_RS10325 or CGSSPSV36_RS11965 or CGSSPSV36_RS07065 or CGSSPSV36_RS14390)

65. Glycyl-L-tyrosine transport via ABC system (GLYTYRabc)
   ATP [cytosol] + Glycyl-L-tyrosine [extracellular space] + Water [cytosol] => ADP [cytosol] + Glycyl-L-tyrosine [cytosol] + proton [cytosol] + hydrogenphosphate [cytosol]
   Genes: CGSSPSV36_RS11950 or CGSSPSV36_RS0103350 or CGSSPSV36_RS11955 or (CGSSPSV36_RS11965 or CGSSPSV36_RS10325 or CGSSPSV36_RS07065 or CGSSPSV36_RS14390)

66. H2O Transport via Diffusion (H2Ot)
   Water [extracellular space] <=> Water [cytosol]

67. h2s transport (diffusion) (H2St)
   Hydrogen sulfide [extracellular space] <=> Hydrogen sulfide [cytosol]

68. Heme transport via ABC system (HEMEti), EC 3.6.3.41
   ATP [cytosol] + Water [cytosol] + Protoheme [extracellular space] => ADP [cytosol] + proton [cytosol] + Protoheme [cytosol] + hydrogenphosphate [cytosol]

69. Mercury (Hg+2) ABC transporter (HG2abc)
   ATP [cytosol] + Water [cytosol] + Hg2+ [cytosol] => ADP [cytosol] + proton [cytosol] + Hg2+ [extracellular space] + hydrogenphosphate [cytosol]
   Genes: CGSSPSV36_RS06460 or CGSSPSV36_RS12950

70. L-histidine reversible transport via proton symport (HISt2r)
   proton [extracellular space] + L-histidine [extracellular space] <=> proton [cytosol] + L-histidine [cytosol]

71. Hydroxymethylpyrimidine transport via ABC (HMPyrABC)
   4-Amino-5-hydroxymethyl-2-methylpyrimidine [extracellular space] + ATP [cytosol] + Water [cytosol] => 4-Amino-5-hydroxymethyl-2-methylpyrimidine [cytosol] + ADP [cytosol] + proton [cytosol] + hydrogenphosphate [cytosol]
   Genes: 497739.3.536_26.peg or 497739.3.537_29.peg or 497739.3.538_28.peg

72. L-isoleucine transport via ABC system (ILEabc)
   ATP [cytosol] + Water [cytosol] + L-isoleucine [extracellular space] => ADP [cytosol] + proton [cytosol] + L-isoleucine [cytosol] + hydrogenphosphate [cytosol]
   Genes: 497739.3.564_22.peg or 497739.3.566_23.peg or 497739.3.567_26.peg or 497739.3.568_25.peg or 497739.3.569_24.peg

73. Transport of L-Isoleucine  via Diffusion (ILEtec)
   L-isoleucine [extracellular space] <=> L-isoleucine [cytosol]
   Genes: 497739.3.107_29.peg

74. L isoleucine transport in via proton symport (ILEt2)
   proton [extracellular space] + L-isoleucine [extracellular space] => proton [cytosol] + L-isoleucine [cytosol]
   Genes: CGSSPSV36_RS06050

75. Transport of L-Isoleucine  via Sodium Symport (ILEt4)
   L-isoleucine [extracellular space] + Sodium [extracellular space] => L-isoleucine [cytosol] + Sodium [cytosol]
   Genes: 497739.3.455_27.peg

76. Inulin import through ABC transport system (INULINabc)
   ATP [cytosol] + Water [cytosol] + Chicory inulin [extracellular space] => ADP [cytosol] + proton [cytosol] + Chicory inulin [cytosol] + hydrogenphosphate [cytosol]

77. Lactose transport via PEP:Pyr PTS (LACpts), EC 2.8.3.1
   Lactose [extracellular space] + Phosphoenolpyruvate [cytosol] => Lactose 6-phosphate [cytosol] + Pyruvate [cytosol]
   Genes: (CGSSPSV36_RS08535 or CGSSPSV36_RS0102450 or CGSSPSV36_RS05715) or CGSSPSV36_RS08540 or (CGSSPSV36_RS05715 or CGSSPSV36_RS08535 or CGSSPSV36_RS0102450)

78. L-leucine transport via ABC system (LEUabc)
   ATP [cytosol] + Water [cytosol] + L-leucine [extracellular space] => ADP [cytosol] + proton [cytosol] + L-leucine [cytosol] + hydrogenphosphate [cytosol]
   Genes: 497739.3.564_22.peg or 497739.3.566_23.peg or 497739.3.567_26.peg or 497739.3.568_25.peg or 497739.3.569_24.peg

79. L-leucine reversible transport via proton symport (LEUt2r)
   proton [extracellular space] + L-leucine [extracellular space] <=> proton [cytosol] + L-leucine [cytosol]
   Genes: CGSSPSV36_RS06050

80. Transport of L-Leucine via Sodium Symport (LEUt4)
   L-leucine [extracellular space] + Sodium [extracellular space] => L-leucine [cytosol] + Sodium [cytosol]
   Genes: 497739.3.455_27.peg

81. L-lysine reversible transport via proton symport (LYSt2r)
   proton [extracellular space] + L-lysine [extracellular space] <=> proton [cytosol] + L-lysine [cytosol]
   Genes: 497739.3.368_23.peg

82. L-Lactate Reversible Transport via Proton Symport (L_LACt2r)
   proton [extracellular space] + L-lactate [extracellular space] <=> proton [cytosol] + L-lactate [cytosol]

83. maltohexaose transport via ABC system (MALTHXabc)
   ATP [cytosol] + Water [cytosol] + Maltohexaose [extracellular space] => ADP [cytosol] + proton [cytosol] + Maltohexaose [cytosol] + hydrogenphosphate [cytosol]
   Genes: CGSSPSV36_RS12995 or CGSSPSV36_RS13000 or CGSSPSV36_RS12990

84. Maltotriose transport via ABC system (MALTTRabc), EC 3.6.3
   ATP [cytosol] + Water [cytosol] + maltotriose [extracellular space] => ADP [cytosol] + proton [cytosol] + maltotriose [cytosol] + hydrogenphosphate [cytosol]
   Genes: CGSSPSV36_RS12990 and CGSSPSV36_RS12995 and unknown gene and CGSSPSV36_RS13000

85. maltose transport via ABC system (MALTabc), EC 3.6.3.19
   ATP [cytosol] + Water [cytosol] + Maltose [extracellular space] => ADP [cytosol] + proton [cytosol] + Maltose [cytosol] + hydrogenphosphate [cytosol]
   Genes: (CGSSPSV36_RS11995 and (CGSSPSV36_RS14040 or CGSSPSV36_RS11990) and (CGSSPSV36_RS11985 or CGSSPSV36_RS11530)) or CGSSPSV36_RS10575 or (CGSSPSV36_RS13000 and CGSSPSV36_RS12990 and CGSSPSV36_RS12995)

86. maltose transport via PEP:Pyr PTS (MALTpts)
   Maltose [extracellular space] + Phosphoenolpyruvate [cytosol] => Maltose 6-phosphate [cytosol] + Pyruvate [cytosol]
   Genes: unknown gene and CGSSPSV36_RS06595 and CGSSPSV36_RS08495 and CGSSPSV36_RS06595

87. mannotriose transport via ABC transporter (MANTRabc)
   ATP [cytosol] + Water [cytosol] + mannotriose (beta-1,4) [extracellular space] => ADP [cytosol] + proton [cytosol] + mannotriose (beta-1,4) [cytosol] + hydrogenphosphate [cytosol]

88. D-mannose transport via PEP:Pyr PTS (MANpts)
   D-Mannose [extracellular space] + Phosphoenolpyruvate [cytosol] => D-Mannose 6-phosphate [cytosol] + Pyruvate [cytosol]
   Genes: (CGSSPSV36_RS05040 or CGSSPSV36_RS0103760) or ((CGSSPSV36_RS13250 or CGSSPSV36_RS05045) and CGSSPSV36_RS05050 and unknown gene and CGSSPSV36_RS08495 and CGSSPSV36_RS05050)

89. L-methionyl-L-alanine transport via ABC system (METALAabc)
   ATP [cytosol] + Water [cytosol] + L-methionyl-L-alanine [extracellular space] => ADP [cytosol] + proton [cytosol] + L-methionyl-L-alanine [cytosol] + hydrogenphosphate [cytosol]
   Genes: CGSSPSV36_RS11950 or CGSSPSV36_RS0103350 or CGSSPSV36_RS11955 or (CGSSPSV36_RS14390 or CGSSPSV36_RS07065 or CGSSPSV36_RS11965 or CGSSPSV36_RS10325)

90. D-methionine transport via ABC system (METDabc)
   ATP [cytosol] + Water [cytosol] + D-Methionine [extracellular space] => ADP [cytosol] + proton [cytosol] + D-Methionine [cytosol] + hydrogenphosphate [cytosol]
   Genes: unknown gene and CGSSPSV36_RS04500 and CGSSPSV36_RS04485

91. L-methionine S-oxide transport via ABC system (METSOX1abc)
   ATP [cytosol] + Water [cytosol] + L-Methionine Sulfoxide [extracellular space] => ADP [cytosol] + proton [cytosol] + L-Methionine Sulfoxide [cytosol] + hydrogenphosphate [cytosol]
   Genes: CGSSPSV36_RS04485 and CGSSPSV36_RS04500 and unknown gene

92. L-methionine R-oxide transport via ABC system (METSOX2abc)
   ATP [cytosol] + Water [cytosol] + L-methionine-R-sulfoxide [extracellular space] => ADP [cytosol] + proton [cytosol] + L-methionine-R-sulfoxide [cytosol] + hydrogenphosphate [cytosol]
   Genes: CGSSPSV36_RS04500 and unknown gene and CGSSPSV36_RS04485

93. L-methionine transport via ABC system (METabc)
   ATP [cytosol] + Water [cytosol] + L-methionine [extracellular space] => ADP [cytosol] + proton [cytosol] + L-methionine [cytosol] + hydrogenphosphate [cytosol]
   Genes: 497739.3.110_25.peg or 497739.3.113_24.peg or 497739.3.1756_23.peg or 497739.3.1833_23.peg or 497739.3.385_26.peg or 497739.3.387_27.peg or 497739.3.388_28.peg or 497739.3.513_23.peg or 497739.3.602_23.peg

94. Menaquinone secretion (menaquinone 7) (MK7te)
   Menaquinone 7 [extracellular space] => Menaquinone 7 [cytosol]

95. mannitol transport via PEP:Pyr PTS (MNLpts)
   D-Mannitol [extracellular space] + Phosphoenolpyruvate [cytosol] => D-Mannitol 1-phosphate [cytosol] + Pyruvate [cytosol]
   Genes: unknown genes and CGSSPSV36_RS08495 and unknown genes

96. manganese transport via ABC system (MNabc), EC 3.6.3.35
   ATP [cytosol] + Water [cytosol] + Mn2+ [extracellular space] => ADP [cytosol] + proton [cytosol] + Mn2+ [cytosol] + hydrogenphosphate [cytosol]
   Genes: CGSSPSV36_RS10825 and CGSSPSV36_RS10830 and CGSSPSV36_RS10820 and unknown gene

97. Nicotinic acid transport in via ABC transporter (NACabc)
   ATP [cytosol] + Water [cytosol] + Nicotinate [extracellular space] => ADP [cytosol] + proton [cytosol] + Nicotinate [cytosol] + hydrogenphosphate [cytosol]
   Genes: 497739.3.1028.peg

98. Sodium Proton Antiporter (H:Na Is 1:1) (NAt3_1)
   proton [extracellular space] + Sodium [cytosol] <=> proton [cytosol] + Sodium [extracellular space]
   Genes: CGSSPSV36_RS06155 or (unknown gene and CGSSPSV36_RS06155)

99. Nicotinamide transport by proton symport reversible (NCAMt2r)
   proton [cytosol] + Nicotinamide [cytosol] <=> proton [extracellular space] + Nicotinamide [extracellular space]

100. Transport of Ammonium ion (NH4tb), EC 3.2.1.18
   Ammonium [extracellular space] <=> Ammonium [cytosol]

101. NMN permease (NMNP)
   NMN [extracellular space] => NMN [cytosol]
   Genes: 497739.3.1729_8.peg

102. O2 transport in via diffusion (O2t5i)
   O2 [extracellular space] => O2 [cytosol]

103. Lead (Pb+2) ABC transporter (PBt)
   ATP [cytosol] + Water [cytosol] + Lead [cytosol] => ADP [cytosol] + proton [cytosol] + Lead [extracellular space] + hydrogenphosphate [cytosol]
   Genes: CGSSPSV36_RS06460 or CGSSPSV36_RS12950

104. phosphate transport via ABC system (PIabc), EC 3.6.3.27
   ATP [cytosol] + Water [cytosol] + hydrogenphosphate [extracellular space] => ADP [cytosol] + proton [cytosol] + 2 hydrogenphosphate [cytosol]
   Genes: (CGSSPSV36_RS0102965 or CGSSPSV36_RS12875) and (CGSSPSV36_RS09780 or CGSSPSV36_RS09775 or CGSSPSV36_RS12885) and (CGSSPSV36_RS09785 or CGSSPSV36_RS12880) and (CGSSPSV36_RS09790 or CGSSPSV36_RS12870)

105. PIt7ir
   3 Sodium [extracellular space] + hydrogenphosphate [extracellular space] => 3 Sodium [cytosol] + hydrogenphosphate [cytosol]
   Genes: CGSSPSV36_RS05790

106. Pantothenate transport via ECF transporter (PNTOabc)
   ATP [cytosol] + Water [cytosol] + (R)-Pantothenate [extracellular space] => ADP [cytosol] + proton [cytosol] + hydrogenphosphate [cytosol] + (R)-Pantothenate [cytosol]

107. L-proline transport via ABC system (PROabc)
   ATP [cytosol] + Water [cytosol] + L-proline [extracellular space] => ADP [cytosol] + proton [cytosol] + hydrogenphosphate [cytosol] + L-proline [cytosol]
   Genes: CGSSPSV36_RS11830 or CGSSPSV36_RS11825

108. Putrescine-ABC transport (PTRCabc), EC 3.6.3.31
   ATP [cytosol] + Water [cytosol] + Putrescine [extracellular space] => ADP [cytosol] + proton [cytosol] + hydrogenphosphate [cytosol] + Putrescine [cytosol]
   Genes: CGSSPSV36_RS09740 and CGSSPSV36_RS09730 and unknown gene and CGSSPSV36_RS0102960 and unknown genes and CGSSPSV36_RS09735

109. Pyridoxine transport via ECF transporter (PYDXNabc)
   ATP [cytosol] + Water [cytosol] + Pyridoxine [extracellular space] => ADP [cytosol] + proton [cytosol] + hydrogenphosphate [cytosol] + Pyridoxine [cytosol]
   Genes: 497739.3.1460_18.peg

110. Ubiquinone-8 uptake via ABC transporter (Q8abc)
   ATP [cytosol] + Water [cytosol] + Ubiquinone-8 [extracellular space] => ADP [cytosol] + proton [cytosol] + hydrogenphosphate [cytosol] + Ubiquinone-8 [cytosol]

111. raffinose transport via ABC system (import) (RAFFabc)
   ATP [cytosol] + Water [cytosol] + Raffinose [extracellular space] => ADP [cytosol] + proton [cytosol] + hydrogenphosphate [cytosol] + Raffinose [cytosol]

112. riboflavin transport in via proton symport reversible (RIBFLVt2r)
   proton [extracellular space] + Riboflavin [extracellular space] <=> proton [cytosol] + Riboflavin [cytosol]
   Genes: CGSSPSV36_RS05760

113. Riboflavin Transport (ATP Dependent) (RIBFLVt3)
   ATP [cytosol] + Water [cytosol] + Riboflavin [extracellular space] => ADP [cytosol] + proton [cytosol] + hydrogenphosphate [cytosol] + Riboflavin [cytosol]
   Genes: 497739.3.390.peg

114. salicin transport via PEP:Pyr PTS (SALCpts)
   Phosphoenolpyruvate [cytosol] + Salicin [extracellular space] => Pyruvate [cytosol] + Salicin 6-phosphate [cytosol]
   Genes: CGSSPSV36_RS05835 and CGSSPSV36_RS05835 and CGSSPSV36_RS05835 and CGSSPSV36_RS08495 and unknown gene

115. D sorbitol transport via PEPPyr PTS (SBTpts)
   Phosphoenolpyruvate [cytosol] + D-glucitol [extracellular space] => Pyruvate [cytosol] + D-Sorbitol 6-phosphate [cytosol]
   Genes: unknown genes and CGSSPSV36_RS08495

116. sulfate transport in via proton symport (SO4t2)
   proton [extracellular space] + sulfate [extracellular space] <=> proton [cytosol] + sulfate [cytosol]

117. spermidine transport via ABC system (SPMDabc), EC 3.6.3.31
   ATP [cytosol] + Water [cytosol] + Spermidine [extracellular space] => ADP [cytosol] + proton [cytosol] + hydrogenphosphate [cytosol] + Spermidine [cytosol]
   Genes: CGSSPSV36_RS09740 and CGSSPSV36_RS0102960 and unknown gene and CGSSPSV36_RS09730 and CGSSPSV36_RS09735 and unknown genes

118. stachyose transport via ABC system (import) (STYSabc)
   ATP [cytosol] + Water [cytosol] + Stachyose [extracellular space] => ADP [cytosol] + proton [cytosol] + hydrogenphosphate [cytosol] + Stachyose [cytosol]

119. succinate transport via proton symport (SUCCt2r)
   proton [extracellular space] + Succinate [extracellular space] <=> proton [cytosol] + Succinate [cytosol]

120. sucrose transport via PEP:Pyr PTS (SUCpts), EC 2.7.1.69
   Phosphoenolpyruvate [cytosol] + Sucrose [extracellular space] => Pyruvate [cytosol] + Sucrose 6-phosphate [cytosol]
   Genes: unknown gene and CGSSPSV36_RS08495 and unknown genes

121. thiamine transport via ABC system (THMabc)
   ATP [cytosol] + Water [cytosol] + Thiamin [extracellular space] => ADP [cytosol] + proton [cytosol] + hydrogenphosphate [cytosol] + Thiamin [cytosol]
   Genes: 497739.3.2084_25.peg or 497739.3.2085_43.peg or 497739.3.2086_44.peg

122. L-threonine reversible transport via proton symport (THRt2r)
   proton [extracellular space] + L-threonine [extracellular space] <=> proton [cytosol] + L-threonine [cytosol]

123. Trimethylamine N-oxide transport via proton symport, reversible (TMAOt2r)
   proton [extracellular space] + Trimethylamine N-oxide [extracellular space] <=> proton [cytosol] + Trimethylamine N-oxide [cytosol]

124. Trimethylamine transport via proton symport, reversible (TMAt2r)
   proton [extracellular space] + trimethylamine [extracellular space] <=> proton [cytosol] + trimethylamine [cytosol]

125. trehalose transport via PEP:Pyr PTS (TREpts), EC 2.7.1.69
   Phosphoenolpyruvate [cytosol] + Trehalose [extracellular space] => Pyruvate [cytosol] + alpha,alpha-Trehalose 6-phosphate [cytosol]
   Genes: CGSSPSV36_RS11925 and CGSSPSV36_RS11925 and CGSSPSV36_RS08495 and unknown gene

126. uracil transport in via proton symport (URAt2)
   proton [extracellular space] + uracil [extracellular space] => proton [cytosol] + uracil [cytosol]
   Genes: CGSSPSV36_RS08950

127. L-valine transport via ABC system (VALabc)
   ATP [cytosol] + Water [cytosol] + L-valine [extracellular space] => ADP [cytosol] + proton [cytosol] + hydrogenphosphate [cytosol] + L-valine [cytosol]
   Genes: 497739.3.564_22.peg or 497739.3.566_23.peg or 497739.3.567_26.peg or 497739.3.568_25.peg or 497739.3.569_24.peg

128. L-Valine Transport via Diffusion (Extracellular to Cytosol) (VALtec)
   L-valine [extracellular space] <=> L-valine [cytosol]
   Genes: 497739.3.107_29.peg

129. L valine transport in via proton symport (VALt2)
   proton [extracellular space] + L-valine [extracellular space] => proton [cytosol] + L-valine [cytosol]
   Genes: CGSSPSV36_RS06050

130. L-Valine Transport in via Sodium Symport (VALt4)
   Sodium [extracellular space] + L-valine [extracellular space] => Sodium [cytosol] + L-valine [cytosol]
   Genes: 497739.3.455_27.peg

131. xanthine transport in via proton symport (XANt2)
   proton [extracellular space] + Xanthine [extracellular space] => proton [cytosol] + Xanthine [cytosol]
   Genes: 497739.3.1718.peg

132. D-xylose transport via ABC system (XYLabc)
   ATP [cytosol] + Water [cytosol] + aldehydo-D-xylose [extracellular space] => ADP [cytosol] + proton [cytosol] + hydrogenphosphate [cytosol] + aldehydo-D-xylose [cytosol]

133. Free Diffusion (r1421)
   formaldehyde [extracellular space] <=> formaldehyde [cytosol]

134. Major Facilitator(MFS) TCDB:2.A.1.14.6 (r2137)
   Chloride [extracellular space] <=> Chloride [cytosol]

135. 7-Aminoclonazepam transport, reversible, hypothetical reaction (t7ACZP)
   7-Aminoclonazepam [extracellular space] <=> 7-Aminoclonazepam [cytosol]

136. 7-Amino Nitrozepam transport, reversible, hypothetical reaction (tANZP)
   7-Amino Nitrozepam [extracellular space] <=> 7-Amino Nitrozepam [cytosol]

137. Chloramphenicol transport, reversible, hypothetical reaction (tCAP)
   Chloramphenicol [extracellular space] <=> Chloramphenicol [cytosol]

138. Clonazepam transport, reversible, hypothetical reaction (tCZP)
   Clonazepam [extracellular space] <=> Clonazepam [cytosol]

139. Nitrosochloramphenicol transport, reversible, hypothetical reaction (tNCAP)
   Nitrosochloramphenicol [extracellular space] <=> Nitrosochloramphenicol [cytosol]

140. Nitrazepam transport, reversible, hypothetical reaction (tNZP)
   Nitrazepam, Benzalin, Neozepam [extracellular space] <=> Nitrazepam, Benzalin, Neozepam [cytosol]

141. Copper transport via ABC system (Cuabc), EC 3.6.3.4
   ATP [cytosol] + Cu2+ [extracellular space] + Water [cytosol] => ADP [cytosol] + Cu2+ [cytosol] + proton [cytosol] + hydrogenphosphate [cytosol]
   Genes: CGSSPSV36_RS06460 or CGSSPSV36_RS12950

142. Copper export via ATPase (Cut1), EC 3.6.3, 3.6.3.4
   ATP [cytosol] + Cu2+ [cytosol] + Water [cytosol] => ADP [cytosol] + Cu2+ [extracellular space] + proton [cytosol] + hydrogenphosphate [cytosol]
   Genes: CGSSPSV36_RS06460 or CGSSPSV36_RS12950

143. magnesium transport via ABC system (MG2abc), EC 3.6.3.2
   ATP [cytosol] + Water [cytosol] + magnesium [extracellular space] => ADP [cytosol] + proton [cytosol] + magnesium [cytosol] + hydrogenphosphate [cytosol]

144. magnesium transport in/out via permease (no H+) (MGt5)
   magnesium [cytosol] <=> magnesium [extracellular space]
   Genes: CGSSPSV36_RS04590 or CGSSPSV36_RS11310